Pathway: Phosphotransferase system (PTS) - Bacillus cereus Q1
KEGG pathway bcq02060
Organism: Bacillus cereus Q1 (Prokaryotes > Bacteria > Bacilli > Bacillus)
Genes are placed on KEGG's reference pathway by orthology. The organism may not use every step.
Class: Environmental Information Processing > Membrane transport

The phosphoenolpyruvate (PEP)-dependent phosphotransferase system (PTS) is a major mechanism used by bacteria for uptake of carbohydrates, particularly hexoses, hexitols, and disaccharides, where the source of energy is from PEP. The PTS consists of two general components, enzyme I (EI) and histidine phosphocarrier protein (HPr), and of membrane-bound sugar specific permeases (enzymes II). Each enzyme II (EII) complex consists of one or two hydrophobic integral membrane domains (domains C and D) and two hydrophilic domains (domains A and B). EII complexes may exist as distinct proteins or as a single multidomain protein. The PTS catalyzes the uptake of carbohydrates and their conversion into their respective phosphoesters during transport. There are four successive phosphoryl transfers in the PTS. Initial autophosphorylation of EI, using PEP as a substrate, is followed by transfer of the phosphoryl group from EI to HPr. EIIA catalyzes the self-phosphoryl transfer from HPr after which the phosphoryl group is transferred to histidine or cysteine residues of EIIB. The sugar is transported through the membrane-bound EIIC and is phosphorylated by the appropriate sugar-specific EIIB.

Interactions and regulation (reference wiring, genes placed by orthology):
- Key: -> activation, -| inhibition, => induced expression, =| repressed expression, --- binding, -+- dissociation, ..> indirect effect, -/- lost interaction, ... state change.
- ptsI -> ptsH (phosphorylation)
- ptsH -> BCQ_5160 [crr]; nagE; scrA; the complex of treB + BCQ_5160 [crr]; the complex of celB/celB-2 + celA/licB + celC; the complex of BCQ_2773 [ulaA] + BCQ_2774 [ulaB]; ptsG; manP (phosphorylation)
- BCQ_5160 [crr] is linked to D-Glucose 6-phosphate (relation type not given)
- ptsG is linked to D-Glucose 6-phosphate (relation type not given)
- nagE is linked to N-Acetyl-D-glucosamine 6-phosphate (relation type not given)
- BCQ_5160 [crr] is linked to Maltose 6'-phosphate/D-Glucose 6-phosphate (relation type not given)
- scrA is linked to Sucrose 6-phosphate (relation type not given)
- BCQ_5160 [crr] is linked to Arbutin 6-phosphate/Salicin 6-phosphate/6-Phospho-beta-D-glucosyl-(1,4)-D-glucose (relation type not given)
- BCQ_5160 [crr] is linked to N-Acetylmuramic acid 6-phosphate (relation type not given)
- The complex of treB + BCQ_5160 [crr] is linked to alpha,alpha'-Trehalose 6-phosphate (relation type not given)
- manP -> D-Mannose 6-phosphate (phosphorylation)
- The complex of BCQ_2773 [ulaA] + BCQ_2774 [ulaB] is linked to L-Ascorbate 6-phosphate (relation type not given)
- The complex of celB/celB-2 + celA/licB + celC is linked to N,N'-Diacetylchitobiose 6'-phosphate/6-Phospho-beta-D-glucosyl-(1,4)-D-glucose (relation type not given)
- ptsH -> fruA (phosphorylation)
- D-Glucose is linked to BCQ_5160 [crr] (relation type not given)
- fruB is linked to beta-D-Fructose 1,6-bisphosphate (relation type not given)
- N-Acetyl-D-glucosamine is linked to nagE (relation type not given)
- Maltose/D-Glucose is linked to BCQ_5160 [crr] (relation type not given)
- D-Glucose/D-Glucoside is linked to ptsG (relation type not given)
- Sucrose is linked to scrA (relation type not given)
- Arbutin/Salicin/Cellobiose is linked to BCQ_5160 [crr] (relation type not given)
- alpha,alpha-Trehalose is linked to the complex of treB + BCQ_5160 [crr] (relation type not given)
- N-Acetylmuramate is linked to BCQ_5160 [crr] (relation type not given)
- D-Mannose -> manP (phosphorylation)
- Ascorbate is linked to the complex of BCQ_2773 [ulaA] + BCQ_2774 [ulaB] (relation type not given)
- Cellobiose/Chitobiose is linked to the complex of celB/celB-2 + celA/licB + celC (relation type not given)

Genes:
- ptsI (BCQ_3838): phosphoenolpyruvate-protein phosphotransferase [K08483; EC 2.7.3.9]
- ptsH (BCQ_3839): phosphocarrier protein HPr [K02784]
- ptsG (BCQ_3840): PTS system, glucose-specific IIABC component [K20118; EC 2.7.1.199]
- BCQ_5160: protein-N(pi)-phosphohistidine-sugar phosphotransferase, PTS system, IIA component [K02777; EC 2.7.1.-]
- nagE (BCQ_0529): PTS system, N-acetylglucosamine-specific EIIBC component [K02804; EC 2.7.1.193]
- ptsG (BCQ_0446): protein-N(pi)-phosphohistidine-sugar phosphotransferase (enzyme II of the phosphotransferase system) (PTS system glucose-specific IIBC component) [K20108; EC 2.7.1.208]
- scrA (BCQ_0910): PTS system, sucrose-specific IIBC component [K02810; EC 2.7.1.211]
- treB (BCQ_0699): protein-N(pi)-phosphohistidine-sugar phosphotransferase (PTS system, trehalose-specific IIBC component) [K02819; EC 2.7.1.201]
- manP (BCQ_5092): putative PTS mannose-specific enzyme IIBCA component [K25814; EC 2.7.1.191]
- celC (BCQ_0878): PTS system, cellobiose-specific IIA component [K02759; EC 2.7.1.196, 2.7.1.205]
- celC (BCQ_5032): PTS system, cellobiose-specific IIA component (phosphotransferase enzyme II, [K02759; EC 2.7.1.196, 2.7.1.205]
- celC (BCQ_5039): PTS system, cellobiose-specific IIA component (phosphotransferase enzyme II, [K02759; EC 2.7.1.196, 2.7.1.205]
- celA (BCQ_0879): PTS system, cellobiose-specific IIB component [K02760; EC 2.7.1.196, 2.7.1.205]
- celA (BCQ_2381): PTS system, diacetylchitobiose-specific IIB component [K02760; EC 2.7.1.196, 2.7.1.205]
- licB (BCQ_5034): PTS system, lichenan-specific IIB component [K02760; EC 2.7.1.196, 2.7.1.205]
- celA (BCQ_5041): PTS system, cellobiose-specific IIB component [K02760; EC 2.7.1.196, 2.7.1.205]
- celB (BCQ_0880): PTS system, cellobiose-specific IIC component [K02761]
- celB (BCQ_2382): PTS system, diacetylchitobiose-specific IIC component [K02761]
- celB-2 (BCQ_5033): pts system, cellobiose-specific iic component [K02761]
- celB (BCQ_5040): PTS system, cellobiose-specific IIC component [K02761]
- BCQ_2774: PTS system, lactose/cellobiose specific IIB subunit [K02822; EC 2.7.1.194]
- BCQ_2773: sugar-specific permease, SgaT/UlaA, putative [K03475]
- fruA (BCQ_3512): PTS fructose-specific enzyme IIBC component [K02770; EC 2.7.1.202]
- fruB (BCQ_3513): 1-phosphofructokinase [K00882; EC 2.7.1.56]
